One subsystem of 1947196.0 (lanl/friendlyNets), a genome-scale metabolic model of Prevotella sp. UBA6836: 20 reactions and 13 genes.
The model file names no subsystems; reactions are grouped by the subsystem or pathway that their identifiers have in BiGG, VMH, KEGG or MetaCyc, so a group may be only a fragment of its pathway.

1. ATP:L-aspartate 4-phosphotransferase, EC 2.7.2.4
   ATP + L-Aspartate <-> 4-Phospho-L-aspartate + ADP  (cytosol)
   Genes: MCX4293227.1

2. L-Aspartate-4-semialdehyde:NADP+ oxidoreductase (phosphorylating), EC 1.2.1.11
   NADPH + H+ + 4-Phospho-L-aspartate -> NADP + Phosphate + L-Aspartate4-semialdehyde  (cytosol)
   Genes: MCX4293510.1

3. L-Homoserine:NAD+ oxidoreductase, EC 1.1.1.3
   L-Homoserine + NAD <-> NADH + H+ + L-Aspartate4-semialdehyde  (cytosol)
   Genes: MCX4293227.1

4. L-Homoserine:NADP+ oxidoreductase, EC 1.1.1.3
   NADP + L-Homoserine <-> NADPH + H+ + L-Aspartate4-semialdehyde  (cytosol)
   Genes: MCX4293227.1

5. D-Glycerate:NADP+ 2-oxidoreductase, EC 1.1.1.79, 1.1.1.81
   Glycerate + NADP <-> Hydroxypyruvate + NADPH + H+  (cytosol)
   Genes: MCX4292671.1

6. D-Glycerate:NAD+ 2-oxidoreductase, EC 1.1.1.26, 1.1.1.29, 1.1.1.81
   NAD + Glycerate <-> NADH + H+ + Hydroxypyruvate  (cytosol)
   Genes: MCX4292671.1

7. 3-Phospho-D-glycerate:NAD+ 2-oxidoreductase, EC 1.1.1.95
   NAD + 3-Phosphoglycerate <-> 3-Phosphonooxypyruvate + NADH + H+  (cytosol)
   Genes: MCX4293247.1

8. 3-Phosphoserine:2-oxoglutarate aminotransferase, EC 2.6.1.52
   L-Glutamate + 3-Phosphonooxypyruvate -> 2-Oxoglutarate + phosphoserine  (cytosol)

9. O-phospho-L-serine phosphohydrolase, EC 3.1.3.3
   phosphoserine + H2O -> Phosphate + L-Serine  (cytosol)
   Genes: MCX4293916.1

10. L-serine ammonia-lyase, EC 4.2.1.13, 4.3.1.17, 4.3.1.19
   L-Serine -> Pyruvate + NH3  (cytosol)
   Genes: MCX4293970.1

11. choline dehydrogenase, EC 1.1.1.1
   Choline + NAD <-> Betaine aldehyde + NADH + H+  (cytosol)
   Genes: MCX4294102.1

12. ATP:L-homoserine O-phosphotransferase, EC 2.7.1.39
   ATP + L-Homoserine -> ADP + H+ + O-Phospho-L-homoserine  (cytosol)

13. O-phospho-L-homoserine phosphate-lyase (adding water;L-threonine-forming), EC 4.2.3.1, 4.2.99.2
   O-Phospho-L-homoserine + H2O -> Phosphate + L-Threonine  (cytosol)
   Genes: MCX4293225.1

14. L-threonine ammonia-lyase (2-oxobutanoate-forming), EC 4.3.1.19
   L-Threonine -> 2-Oxobutyrate + NH3  (cytosol)
   Genes: MCX4293970.1

15. S-Adenosyl-L-methionine:glycine N-methyltransferase, EC 2.1.1.156, 2.1.1.162, 2.1.1.20
   S-Adenosyl-homocysteine + H+ + Sarcosine -> S-Adenosyl-L-methionine + Glycine  (cytosol)

16. glycine:lipoylprotein oxidoreductase (decarboxylating and acceptor-aminomethylating), EC 1.4.4.2
   Glycine + H+ + Lipoylprotein -> S-Aminomethyldihydrolipoylprotein + CO2  (cytosol)
   Genes: MCX4294045.1 or MCX4294044.1

17. S-aminomethyldihydrolipoylprotein:(6S)-tetrahydrofolate aminomethyltransferase (ammonia-forming), EC 2.1.2.10
   Tetrahydrofolate + S-Aminomethyldihydrolipoylprotein -> NH3 + 5-10-Methylenetetrahydrofolate + Dihydrolipolprotein  (cytosol)
   Genes: MCX4294046.1 and MCX4294047.1

18. 5,10-Methylenetetrahydrofolate:glycine hydroxymethyltransferase, EC 2.1.2.1
   H2O + Glycine + 5-10-Methylenetetrahydrofolate -> L-Serine + Tetrahydrofolate  (cytosol)

19. dihydrolipoylprotein:NAD+ oxidoreductase, EC 1.8.1.4
   Dihydrolipolprotein + NAD <-> Lipoylprotein + NADH + H+  (cytosol)
   Genes: MCX4294043.1

20. Succinyl-CoA:glycine C-succinyl-transferase(decarboxylating), EC 2.3.1.37
   Glycine + H+ + Succinyl-CoA -> CoA + CO2 + 5-Aminolevulinate  (cytosol)

Subsystem: Glycine, serine and threonine metabolism